AAA041L13 (celawson87/reverseEcology): Valine, leucine and isoleucine degradation
Organism: an organism or community that the file does not name
9 reactions and 5 genes.
The model file names no subsystems; reactions are grouped by the subsystem or pathway that their identifiers have in BiGG, VMH, KEGG or MetaCyc, so a group may be only a fragment of its pathway.

reaction | equation | compartment | EC | gene rule | PMID
(S)-3-Hydroxyisobutyryl-CoA hydro-lyase | H2O + Methacrylyl-CoA <-> (S)-3-Hydroxyisobutyryl-CoA | cytosol | 4.2.1.17 | AAA041L13_CDS_1840 | -
L-Leucine:2-oxoglutarate aminotransferase | 2-Oxoglutarate + L-Leucine <-> L-Glutamate + 4MOP | cytosol | 2.6.1.42, 2.6.1.6, 2.6.1.67 | AAA041L13_CDS_2353 or AAA041L13_CDS_2371 | -
L-Isoleucine:2-oxoglutarate aminotransferase | 2-Oxoglutarate + L-Isoleucine <-> L-Glutamate + 3MOP | cytosol | 2.6.1.42 | AAA041L13_CDS_2353 or AAA041L13_CDS_2371 | -
L-Valine:2-oxoglutarate aminotransferase | 2-Oxoglutarate + L-Valine <-> L-Glutamate + 3-Methyl-2-oxobutanoate | cytosol | 2.6.1.42, 2.6.1.6 | AAA041L13_CDS_2353 or AAA041L13_CDS_2371 | -
3-methylbutanoyl-CoA:enzyme N6-(dihydrolipoyl)lysine | Dihydrolipoamide + Isovaleryl-CoA <-> CoA + S-(3-Methylbutanoyl)-dihydrolipoamide-E | cytosol | 2.3.1.168 | AAA041L13_CDS_2377 | -
Propanoyl-CoA:acetyl-CoA C-acyltransferase | Acetyl-CoA + Propionyl-CoA <-> CoA + 2-Methylacetoacetyl-CoA | cytosol | 2.3.1.16, 2.3.1.9 | AAA041L13_CDS_1863 | -
(S)-2-methylbutanoyl-CoA:enzyme N6-(dihydrolipoyl)lysine | Dihydrolipoamide + 2-Methylbutyryl-CoA <-> CoA + S-(2-Methylbutanoyl)-dihydrolipoamide-E | cytosol | 2.3.1.168 | AAA041L13_CDS_2377 | -
(2S,3S)-3-Hydroxy-2-methylbutanoyl-CoA hydro-liase | 2-methyl-3-hydroxy-butyryl-CoA <-> H2O + Tiglyl-CoA | cytosol | 4.2.1.17 | AAA041L13_CDS_1840 | -
2-methylpropanoyl-CoA:enzyme N6-(dihydrolipoyl)lysine | Dihydrolipoamide + Isobutyryl-CoA <-> CoA + S-(2-Methylpropionyl)-dihydrolipoamide | cytosol | 2.3.1.168 | AAA041L13_CDS_2377 | -

Genes: AAA041L13_CDS_1840, AAA041L13_CDS_2353, AAA041L13_CDS_2371, AAA041L13_CDS_2377, AAA041L13_CDS_1863